A KEGG organism pathway
Organism: Escherichia coli O145:H28 RM13514 (EHEC) (Prokaryotes > Bacteria > Enterobacteria > Escherichia)
The steps and any description are KEGG's general ones. This genome's genes are matched to them by orthology.

[Reaction sequence 1 (genes listed for only part of it)]
1) L-Aspartate => 4-Phospho-L-aspartate. ATP + L-Aspartate <=> ADP + 4-Phospho-L-aspartate (R00480, EC 2.7.2.4). Catalysed by aspartate kinase: lysC (ECRM13514_5157); bifunctional aspartokinase / homoserine dehydrogenase 1: thrA (ECRM13514_0002); bifunctional aspartokinase / homoserine dehydrogenase 2: metL (ECRM13514_5057).
2) 4-Phospho-L-aspartate => L-Aspartate 4-semialdehyde. L-Aspartate 4-semialdehyde + Orthophosphate + NADP+ <=> 4-Phospho-L-aspartate + NADPH + H+ (R02291, EC 1.2.1.11). Catalysed by aspartate-semialdehyde dehydrogenase: asd (ECRM13514_4385).
3) L-Aspartate 4-semialdehyde <=> L-Homoserine. L-Homoserine + NAD+ <=> L-Aspartate 4-semialdehyde + NADH + H+ (R01773, EC 1.1.1.3). Catalysed by bifunctional aspartokinase / homoserine dehydrogenase 1: thrA; bifunctional aspartokinase / homoserine dehydrogenase 2: metL. Alternatively: L-Homoserine + NADP+ <=> L-Aspartate 4-semialdehyde + NADPH + H+ (R01775, EC 1.1.1.3). Catalysed by bifunctional aspartokinase / homoserine dehydrogenase 1: thrA; bifunctional aspartokinase / homoserine dehydrogenase 2: metL.
4) L-Homoserine <=> O-Succinyl-L-homoserine. Succinyl-CoA + L-Homoserine <=> CoA + O-Succinyl-L-homoserine (R01777, EC 2.3.1.46). Catalysed by homoserine O-succinyltransferase/O-acetyltransferase: metA (ECRM13514_5135).
5) O-Succinyl-L-homoserine => L-Cystathionine. O-Succinyl-L-homoserine + L-Cysteine <=> L-Cystathionine + Succinate (R03260, EC 2.5.1.48). Catalysed by cystathionine gamma-synthase: metB (ECRM13514_5056).
6) From the product of step 3: L-Homoserine => O-Phospho-L-homoserine. ATP + L-Homoserine <=> ADP + O-Phospho-L-homoserine (R01771, EC 2.7.1.39). Catalysed by homoserine kinase: thrB (ECRM13514_0003).
7) O-Phospho-L-homoserine => L-Cystathionine. Reaction R13363. No gene is listed for this step.
8) L-Cystathionine => L-Homocysteine. L-Cystathionine + H2O <=> L-Homocysteine + Ammonia + Pyruvate (R01286, EC 4.4.1.13). Catalysed by cysteine-S-conjugate beta-lyase: metC (ECRM13514_3908); cysteine-S-conjugate beta-lyase: malY (ECRM13514_2114), ECRM13514_4102.
9) L-Homocysteine => L-Methionine. 5-Methyltetrahydrofolate + L-Homocysteine <=> Tetrahydrofolate + L-Methionine (R00946, EC 2.1.1.13). Catalysed by 5-methyltetrahydrofolate--homocysteine methyltransferase: metH (ECRM13514_5141). Alternatively: 5-Methyltetrahydropteroyltri-L-glutamate + L-Homocysteine <=> Tetrahydropteroyltri-L-glutamate + L-Methionine (R04405, EC 2.1.1.14). Catalysed by 5-methyltetrahydropteroyltriglutamate--homocysteine methyltransferase: metE (ECRM13514_4897).

[Reaction sequence 2]
1) L-Serine <=> O-Acetyl-L-serine. L-Serine + Acetyl-CoA <=> O-Acetyl-L-serine + CoA (R00586, EC 2.3.1.30). Catalysed by serine O-acetyltransferase: ECRM13514_0924, cysE (ECRM13514_4599).
2) O-Acetyl-L-serine + Hydrogen sulfide => L-Cysteine. O-Acetyl-L-serine + Hydrogen sulfide <=> L-Cysteine + Acetate (R00897, EC 2.5.1.47). Catalysed by cysteine synthase: cysK (ECRM13514_3239).

[Reaction sequence 3 (genes listed for only part of it)]
1) L-Methionine => S-Adenosyl-L-methionine. Orthophosphate + Diphosphate + S-Adenosyl-L-methionine <=> ATP + L-Methionine + H2O (R00177, EC 2.5.1.6). Catalysed by S-adenosylmethionine synthetase: metK (ECRM13514_3826).
2) S-Adenosyl-L-methionine => S-Adenosyl-L-homocysteine. Reaction R10404. No gene is listed for this step.
3) S-Adenosyl-L-homocysteine => S-Ribosyl-L-homocysteine. S-Adenosyl-L-homocysteine + H2O <=> S-Ribosyl-L-homocysteine + Adenine (R00194, EC 3.2.2.9). Catalysed by adenosylhomocysteine nucleosidase: pfs (ECRM13514_0166).
4) S-Ribosyl-L-homocysteine => L-Homocysteine. S-Ribosyl-L-homocysteine <=> (S)-4,5-Dihydroxypentane-2,3-dione + L-Homocysteine (R01291, EC 4.4.1.21). Catalysed by S-ribosylhomocysteine lyase: luxS (ECRM13514_3531).
5) L-Homocysteine => L-Cystathionine. Reaction R10305. No gene is listed for this step.
6) L-Cystathionine <=> L-Cysteine. Reaction R01001. No gene is listed for this step.

[Further reactions]
  S-Adenosyl-L-methionine => S-Adenosylmethioninamine. S-Adenosyl-L-methionine + H+ <=> S-Adenosylmethioninamine + CO2 (R00178, EC 4.1.1.50). Catalysed by S-adenosylmethionine decarboxylase: speD (ECRM13514_0122).
  S-Adenosylmethioninamine => 5'-Methylthioadenosine. S-Adenosylmethioninamine + Putrescine <=> 5'-Methylthioadenosine + Spermidine (R01920, EC 2.5.1.16). Catalysed by spermidine synthase: speE (ECRM13514_0123).
  5'-Methylthioadenosine => 5-Methylthio-D-ribose. 5'-Methylthioadenosine + H2O <=> Adenine + 5-Methylthio-D-ribose (R01401, EC 3.2.2.9). Catalysed by adenosylhomocysteine nucleosidase: pfs.
  5'-Methylthioadenosine => S-Methyl-5-thio-D-ribose 1-phosphate. 5'-Methylthioadenosine + Orthophosphate <=> Adenine + S-Methyl-5-thio-D-ribose 1-phosphate (R01402, EC 2.4.2.28). Catalysed by purine-nucleoside/S-methyl-5'-thioadenosine phosphorylase / adenosine deaminase: ECRM13514_3421.
  4-Methylthio-2-oxobutanoic acid => L-Methionine. 4-Methylthio-2-oxobutanoic acid + L-Glutamate <=> L-Methionine + 2-Oxoglutarate (R07396, EC 2.6.1.57). Catalysed by aromatic-amino-acid transaminase: tyrB (ECRM13514_5259).
  S-Adenosyl-L-methionine => S-Adenosyl-L-homocysteine. S-Adenosyl-L-methionine + DNA cytosine <=> S-Adenosyl-L-homocysteine + 5-Methylcytosine in DNA (R04858, EC 2.1.1.37). Catalysed by DNA (cytosine-5)-methyltransferase 1: dcm (ECRM13514_2517), ECRM13514_4994, ECRM13514_5820.
  L-Homoserine => O-Acetyl-L-homoserine. Acetyl-CoA + L-Homoserine <=> CoA + O-Acetyl-L-homoserine (R01776, EC 2.3.1.31). Catalysed by homoserine O-succinyltransferase/O-acetyltransferase: metA.
  O-Acetyl-L-homoserine => L-Homocysteine. O-Acetyl-L-homoserine + Thiosulfate + Thioredoxin + H+ <=> L-Homocysteine + Sulfite + Thioredoxin disulfide + Acetate (R02026). Catalysed by cystathionine gamma-synthase: metB.
  O-Acetyl-L-homoserine => L-Cystathionine. O-Acetyl-L-homoserine + L-Cysteine <=> L-Cystathionine + Acetate (R03217, EC 2.5.1.48). Catalysed by cystathionine gamma-synthase: metB.
  O-Succinyl-L-homoserine => 2-Oxobutanoate. O-Succinyl-L-homoserine + H2O <=> 2-Oxobutanoate + Succinate + Ammonia (R00999, EC 2.5.1.48). Catalysed by cystathionine gamma-synthase: metB.
  2-Oxobutanoate <=> (S)-2-Aminobutanoate. (S)-2-Aminobutanoate + 2-Oxoglutarate <=> 2-Oxobutanoate + L-Glutamate (R10991, EC 2.6.1.42). Catalysed by branched-chain amino acid aminotransferase: ilvE (ECRM13514_4830).
  (S)-2-Aminobutanoate => gamma-L-Glutamyl-L-2-aminobutyrate. ATP + L-Glutamate + (S)-2-Aminobutanoate <=> ADP + Orthophosphate + gamma-L-Glutamyl-L-2-aminobutyrate (R10993, EC 6.3.2.2). Catalysed by glutamate---cysteine ligase: gshA (ECRM13514_3532).
  O-Succinyl-L-homoserine => L-Homocysteine. O-Succinyl-L-homoserine + Hydrogen sulfide <=> L-Homocysteine + Succinate (R01288, EC 2.5.1.48). Catalysed by cystathionine gamma-synthase: metB.
  L-Cysteine <=> Pyruvate. L-Cysteine + H2O <=> Hydrogen sulfide + Pyruvate + Ammonia (R00782, EC 4.4.1.13). Catalysed by cysteine-S-conjugate beta-lyase: metC; cysteine-S-conjugate beta-lyase: malY, ECRM13514_4102.
  3-Sulfino-L-alanine => 3-Sulfinylpyruvate. 3-Sulfino-L-alanine + 2-Oxoglutarate <=> 3-Sulfinylpyruvate + L-Glutamate (R02619, EC 2.6.1.1). Catalysed by aspartate aminotransferase: aspC (ECRM13514_1033).
  Mercaptopyruvate => Pyruvate. Mercaptopyruvate + Thioredoxin <=> Hydrogen sulfide + Pyruvate + Thioredoxin disulfide (R03105, EC 2.8.1.2). Catalysed by thiosulfate/3-mercaptopyruvate sulfurtransferase: sseA (ECRM13514_3351).
  L-Cysteine <=> Mercaptopyruvate. L-Cysteine + 2-Oxoglutarate <=> Mercaptopyruvate + Glutamate (R00896, EC 2.6.1.1). Catalysed by aspartate aminotransferase: aspC.
  L-Cysteate <=> 3-Sulfopyruvate. L-Cysteate + 2-Oxoglutarate <=> 3-Sulfopyruvate + L-Glutamate (R02433, EC 2.6.1.1). Catalysed by aspartate aminotransferase: aspC.
  L-Cysteine <=> D-Cysteine (R00903, EC 5.1.1.10). Catalysed by amino-acid racemase: ygeA (ECRM13514_3705).
  D-Cysteine => Pyruvate. D-Cysteine + H2O <=> Hydrogen sulfide + Ammonia + Pyruvate (R01874, EC 4.4.1.15). Catalysed by D-cysteine desulfhydrase: yedO (ECRM13514_2478).
  L-Cystine => Thiocysteine. L-Cystine + H2O <=> Pyruvate + Ammonia + Thiocysteine (R02408, EC 4.4.1.13). Catalysed by cysteine-S-conjugate beta-lyase: metC; cysteine-S-conjugate beta-lyase: malY, ECRM13514_4102.
  L-Serine => Dehydroalanine. L-Serine <=> Dehydroalanine + H2O (R00590, EC 4.3.1.17). Catalysed by L-serine dehydratase: sdaA (ECRM13514_2318), sdaB (ECRM13514_3660), ECRM13514_4073.
  O-Phospho-L-serine <=> 3-Phosphonooxypyruvate. O-Phospho-L-serine + 2-Oxoglutarate <=> 3-Phosphonooxypyruvate + L-Glutamate (R04173, EC 2.6.1.52). Catalysed by phosphoserine aminotransferase: serC (ECRM13514_1012).
  3-Phosphonooxypyruvate <=> 3-Phospho-D-glycerate. 3-Phospho-D-glycerate + NAD+ <=> 3-Phosphonooxypyruvate + NADH + H+ (R01513, EC 1.1.1.95). Catalysed by D-3-phosphoglycerate dehydrogenase / 2-oxoglutarate reductase: serA (ECRM13514_3772).
  O-Phospho-L-serine => L-Cysteine. O-Phospho-L-serine + Hydrogen sulfide <=> L-Cysteine + Orthophosphate (R07274, EC 2.5.1.47). Catalysed by cysteine synthase: cysK.
  O-Acetyl-L-serine => S-Sulfo-L-cysteine. O-Acetyl-L-serine + Thiosulfate <=> S-Sulfo-L-cysteine + Acetate (R03132, EC 2.5.1.144). Catalysed by S-sulfo-L-cysteine synthase (O-acetyl-L-serine-dependent): cysM (ECRM13514_3246).
  L-Methionine S-oxide => L-Methionine. L-Methionine + Thioredoxin disulfide + H2O <=> L-Methionine S-oxide + Thioredoxin (R02025, EC 1.8.4.14). Catalysed by L-methionine (R)-S-oxide reductase: ECRM13514_2339.
  (2R)-3-Sulfolactate <=> 3-Sulfopyruvate. (2R)-3-Sulfolactate + NAD+ <=> 3-Sulfopyruvate + NADH + H+ (R07136, EC 1.1.1.37). Catalysed by malate dehydrogenase: mdh (ECRM13514_4189).

This pathway is Cysteine and methionine metabolism - Escherichia coli O145:H28 RM13514 (EHEC).
KEGG pathway ecoo00270
Class: Metabolism > Amino acid metabolism

[Modules complete in this genome]
  Cysteine biosynthesis, serine => cysteine (M00021)
  Methionine biosynthesis, aspartate => homoserine => methionine (M00017)
